Vitamin A metabolism in Streptococcus agalactiae str Gottschalk 1002A
Subsystem of AGORA2 Streptococcus agalactiae str Gottschalk 1002A, a genome-scale metabolic model of Streptococcus agalactiae str Gottschalk 1002A, version 2.01. It holds 4 reactions and 6 genes.

reaction | equation | compartment | EC | gene rule | PMID
RDH1: Retinol Dehydrogenase (All-Trans) | NAD+ + All-trans-Retinol <-> H+ + NADH + All-trans-Retinal | cytosol | 1.1.1.1, 1.1.1.105 | SAG0192_RS118820 or QOR44_RS07990 [WP_001200719.1] or SAG0192_RS118825 | -
RETI1: Retinol Isomerase (11-Cis) | All-trans-Retinol <-> 11-cis-retinol | cytosol | 5.2.1.7 | tpiA [WP_000087883.1] | -
HMR_6671: Long-Chain-Alcohol O-Fatty-Acyltransferase | Palmitoyl-CoA (n-C16:0CoA) + 11-cis-retinol <-> 11-Cis-Retinyl-Palmitate + CoA | cytosol | 2.3.1.75, 2.3.1.76, 2.3.1.135 | SAG0192_RS115750 or WP_032455489.1 | -
RTNLAT: Acyl-CoA:retinol O-acyltransferase | Acyl coenzyme A + All-trans-Retinol <-> Retinyl Ester + CoA + H+ | cytosol | - | SAG0192_RS115750 or WP_032455489.1 | -

Genes: SAG0192_RS115750, WP_032455489.1, SAG0192_RS118820, QOR44_RS07990, SAG0192_RS118825, tpiA